Transport, Outer Membrane Porin in an organism or community that the file does not name (part 1 of 2)
Subsystem of iY75_1357 (pascalaldo/bigg_models_data), a genome-scale metabolic model of an organism or community that the file does not name. It holds 287 reactions and 7 genes.
The model file names no subsystems; reactions are grouped by the subsystem or pathway that their identifiers have in BiGG, VMH, KEGG or MetaCyc, so a group may be only a fragment of its pathway.

1. (R)-Propane-1,2-diol transport via diffusion (extracellular to periplasm) (12PPDRtex)
   (R)-Propane-1,2-diol [extracellular space] <=> (R)-Propane-1,2-diol [periplasm]
   Genes: Y75_p0232 or Y75_p0901 or Y75_p1353 or Y75_p2176

2. (S)-Propane-1,2-diol transport via diffusion (extracellular to periplasm) (12PPDStex)
   (S)-Propane-1,2-diol [extracellular space] <=> (S)-Propane-1,2-diol [periplasm]
   Genes: Y75_p0232 or Y75_p0901 or Y75_p1353 or Y75_p2176

3. 23cAMP transport via diffusion (extracellular to periplasm) (23CAMPtex)
   2',3'-Cyclic AMP [extracellular space] <=> 2',3'-Cyclic AMP [periplasm]
   Genes: Y75_p0232 or Y75_p0901 or Y75_p1353 or Y75_p2176

4. 23cCMP transport via diffusion (extracellular to periplasm) (23CCMPtex)
   2',3'-Cyclic CMP [extracellular space] <=> 2',3'-Cyclic CMP [periplasm]
   Genes: Y75_p0232 or Y75_p0901 or Y75_p1353 or Y75_p2176

5. 23cGMP transport via diffusion (extracellular to periplasm) (23CGMPtex)
   2',3'-Cyclic GMP [extracellular space] <=> 2',3'-Cyclic GMP [periplasm]
   Genes: Y75_p0232 or Y75_p0901 or Y75_p1353 or Y75_p2176

6. 23cUMP transport via diffusion (extracellular to periplasm) (23CUMPtex)
   2',3'-Cyclic UMP [extracellular space] <=> 2',3'-Cyclic UMP [periplasm]
   Genes: Y75_p0232 or Y75_p0901 or Y75_p1353 or Y75_p2176

7. 2,3-diaminopropionate transport via diffusion (23DAPPAtex)
   2,3-diaminopropionate [extracellular space] <=> 2,3-diaminopropionate [periplasm]
   Genes: Y75_p0232 or Y75_p0901 or Y75_p1353 or Y75_p2176

8. meso-2,6-Diaminoheptanedioate transport via diffusion (extracellular to periplasm) (26DAHtex)
   meso-2,6-Diaminoheptanedioate [extracellular space] <=> meso-2,6-Diaminoheptanedioate [periplasm]
   Genes: Y75_p0232 or Y75_p0901 or Y75_p1353 or Y75_p2176

9. dihydroxyphenylacetaldehyde transport via diffusion (extracellular to periplasm) (34dhpactex)
   3,4-Dihydroxyphenylacetaldehyde [extracellular space] <=> 3,4-Dihydroxyphenylacetaldehyde [periplasm]
   Genes: Y75_p0232 or Y75_p0901 or Y75_p1353 or Y75_p2176

10. 3AMP transport via diffusion (extracellular to periplasm) (3AMPtex)
   3'-AMP [extracellular space] <=> 3'-AMP [periplasm]
   Genes: Y75_p0232 or Y75_p0901 or Y75_p1353 or Y75_p2176

11. 3CMP transport via diffusion (extracellular to periplasm) (3CMPtex)
   3'-cmp [extracellular space] <=> 3'-cmp [periplasm]
   Genes: Y75_p0232 or Y75_p0901 or Y75_p1353 or Y75_p2176

12. 3GMP transport via diffusion (extracellular to periplasm) (3GMPtex)
   3'-GMP [extracellular space] <=> 3'-GMP [periplasm]
   Genes: Y75_p0901 or Y75_p1353 or Y75_p2176 or Y75_p0232

13. 3-hydroxypropionate transport via diffusion (extracellular to periplasm) (3HPPtex)
   3-Hydroxypropanoate [extracellular space] <=> 3-Hydroxypropanoate [periplasm]
   Genes: Y75_p1353 or Y75_p0901 or Y75_p2176 or Y75_p0232

14. LalaDgluMdap (tripeptide) transport via diffusion (extracellular to periplasm) (3PEPTtex)
   L-alanine-D-glutamate-meso-2,6-diaminoheptanedioate [extracellular space] <=> L-alanine-D-glutamate-meso-2,6-diaminoheptanedioate [periplasm]
   Genes: Y75_p0232 or Y75_p0901 or Y75_p1353 or Y75_p2176

15. 3UMP transport via diffusion (extracellular to periplasm) (3UMPtex)
   3'-UMP [extracellular space] <=> 3'-UMP [periplasm]
   Genes: Y75_p0232 or Y75_p0901 or Y75_p1353 or Y75_p2176

16. 4-hydroxyphenylacetaldehyde transport via diffusion (extracellular to periplasm) (4HOXPACDtex)
   4-Hydroxyphenylacetaldehyde [extracellular space] <=> 4-Hydroxyphenylacetaldehyde [periplasm]
   Genes: Y75_p0232 or Y75_p0901 or Y75_p1353 or Y75_p2176

17. LalaDgluMdapDala (pentapeptide) transport via diffusion (extracellular to periplasm) (4PEPTtex)
   L-alanine-D-glutamate-meso-2,6-diaminoheptanedioate-D-alanine [extracellular space] <=> L-alanine-D-glutamate-meso-2,6-diaminoheptanedioate-D-alanine [periplasm]
   Genes: Y75_p0232 or Y75_p0901 or Y75_p1353 or Y75_p2176

18. 5-Dehydro-D-gluconate transport via diffusion (extracellular to periplasm) (5DGLCNtex)
   5-Dehydro-D-gluconate [extracellular space] <=> 5-Dehydro-D-gluconate [periplasm]
   Genes: Y75_p0232 or Y75_p0901 or Y75_p2176 or Y75_p1353

19. 5-Methylthio-D-ribose transport via proton diffusion (extracellular to periplasm) (5MTRtex)
   5-Methylthio-D-ribose [extracellular space] <=> 5-Methylthio-D-ribose [periplasm]
   Genes: Y75_p1353 or Y75_p0901 or Y75_p2176 or Y75_p0232

20. 4-aminobutyrate transport via diffusion (extracellular to periplasm) (ABUTtex)
   4-Aminobutanoate [extracellular space] <=> 4-Aminobutanoate [periplasm]
   Genes: Y75_p0232 or Y75_p0901 or Y75_p1353 or Y75_p2176

21. acetoacetate transport via diffusion (extracellular to periplasm) (ACACtex)
   Acetoacetate [extracellular space] <=> Acetoacetate [periplasm]
   Genes: Y75_p0232 or Y75_p0901 or Y75_p1353 or Y75_p2176

22. acetaldehyde transport via diffusion (extracellular to periplasm) (ACALDtex)
   Acetaldehyde [extracellular space] <=> Acetaldehyde [periplasm]
   Genes: Y75_p0232 or Y75_p0901 or Y75_p1353 or Y75_p2176

23. N-acetyl-D-galactosamine 1-phosphate transport via diffusion (extracellular to periplasm) (ACGAL1Ptex)
   N-Acetyl-D-galactosamine 1-phosphate [extracellular space] <=> N-Acetyl-D-galactosamine 1-phosphate [periplasm]
   Genes: Y75_p0232 or Y75_p0901 or Y75_p1353 or Y75_p2176

24. N-acetyl-D-galactosamine transport via diffusion (extracellular to periplasm) (ACGALtex)
   N-Acetyl-D-galactosamine [extracellular space] <=> N-Acetyl-D-galactosamine [periplasm]
   Genes: Y75_p0232 or Y75_p0901 or Y75_p1353 or Y75_p2176

25. N-acetyl-D-glucosamine 1-phosphate transport via diffusion (extracellular to periplasm) (ACGAM1Ptex)
   N-Acetyl-D-glucosamine 1-phosphate [extracellular space] <=> N-Acetyl-D-glucosamine 1-phosphate [periplasm]
   Genes: Y75_p0232 or Y75_p0901 or Y75_p1353 or Y75_p2176

26. N-Acetyl-D-glucosamine transport via diffusion (extracellular to periplasm) (ACGAtex)
   N-Acetyl-D-glucosamine [extracellular space] <=> N-Acetyl-D-glucosamine [periplasm]
   Genes: Y75_p0232 or Y75_p0901 or Y75_p1353 or Y75_p2176

27. N-acetyl-D-mannosamine transport via diffusion (extracellular to periplasm) (ACMANAtex)
   N-Acetyl-D-mannosamine [extracellular space] <=> N-Acetyl-D-mannosamine [periplasm]
   Genes: Y75_p0232 or Y75_p0901 or Y75_p1353 or Y75_p2176

28. N-acetylmuramate transport via diffusion (extracellular to periplasm) (ACMUMtex)
   N-Acetylmuramate [extracellular space] => N-Acetylmuramate [periplasm]
   Genes: Y75_p0232 or Y75_p0901 or Y75_p1353 or Y75_p2176

29. O-Acetyl-L-serine transport via diffusion (extracellular to periplasm) (ACSERtex)
   O-Acetyl-L-serine [extracellular space] <=> O-Acetyl-L-serine [periplasm]
   Genes: Y75_p1353 or Y75_p2176 or Y75_p0232 or Y75_p0901

30. Acetate transport via diffusion (extracellular to periplasm) (ACtex)
   Acetate [extracellular space] <=> Acetate [periplasm]
   Genes: Y75_p0232 or Y75_p0901 or Y75_p1353 or Y75_p2176

31. adenine transport via diffusion (extracellular to periplasm) (ADEtex)
   Adenine [extracellular space] <=> Adenine [periplasm]
   Genes: Y75_p0232 or Y75_p0901 or Y75_p1353 or Y75_p2176

32. agmatine transport via diffusion (extracellular to periplasm) (AGMtex)
   Agmatine [extracellular space] <=> Agmatine [periplasm]
   Genes: Y75_p0232 or Y75_p0901 or Y75_p1353 or Y75_p2176

33. alpha-ketoglutarate transport via diffusion (extracellular to periplasm) (AKGtex)
   2-Oxoglutarate [extracellular space] <=> 2-Oxoglutarate [periplasm]
   Genes: Y75_p0232 or Y75_p0901 or Y75_p1353 or Y75_p2176

34. D-alanyl-D-alanine (DalaDala) transport via diffusion (extracellular to periplasm) (ALAALAtex)
   D-Alanyl-D-alanine [extracellular space] <=> D-Alanyl-D-alanine [periplasm]
   Genes: Y75_p0232 or Y75_p0901 or Y75_p1353 or Y75_p2176

35. L-alanine transport via diffusion (extracellular to periplasm) (ALAtex)
   L-Alanine [extracellular space] <=> L-Alanine [periplasm]
   Genes: Y75_p0232 or Y75_p0901 or Y75_p1353 or Y75_p2176

36. allantoin transport via diffusion (extracellular to periplasm) (ALLTNtex)
   Allantoin [extracellular space] <=> Allantoin [periplasm]
   Genes: Y75_p0232 or Y75_p0901 or Y75_p1353 or Y75_p2176

37. Allose transport via diffusion (extracellular to periplasm) (ALLtex)
   D-Allose [extracellular space] <=> D-Allose [periplasm]
   Genes: Y75_p0232 or Y75_p0901 or Y75_p1353 or Y75_p2176

38. AMP transport via diffusion (extracellular to periplasm) (AMPtex)
   AMP [extracellular space] <=> AMP [periplasm]
   Genes: Y75_p2176 or Y75_p0901 or Y75_p1353 or Y75_p0232

39. GlcNAc-anhMurNAc transport via diffusion (extracellular to periplasm) (ANHGMtex)
   N-Acetyl-D-glucosamine(anhydrous)N-Acetylmuramic acid [extracellular space] <=> N-Acetyl-D-glucosamine(anhydrous)N-Acetylmuramic acid [periplasm]
   Genes: Y75_p0232 or Y75_p0901 or Y75_p1353 or Y75_p2176

40. arbutin transport via diffusion (extracellular to periplasm) (ARBTtex)
   Arbutin [extracellular space] => Arbutin [periplasm]
   Genes: Y75_p2176 or Y75_p1353 or Y75_p0232 or Y75_p0901

41. L-arabinose transport via diffusion (extracellular to periplasm) (ARBtex)
   L-Arabinose [extracellular space] <=> L-Arabinose [periplasm]
   Genes: Y75_p0232 or Y75_p0901 or Y75_p1353 or Y75_p2176

42. L-arginine transport via diffusion (extracellular to periplasm) (ARGtex)
   L-Arginine [extracellular space] <=> L-Arginine [periplasm]
   Genes: Y75_p0232 or Y75_p0901 or Y75_p1353 or Y75_p2176

43. L-ascorbate transport via diffusion (extracellular to periplasm) (ASCBtex)
   L-Ascorbate [extracellular space] <=> L-Ascorbate [periplasm]
   Genes: Y75_p0232 or Y75_p0901 or Y75_p1353 or Y75_p2176

44. L-asparagine transport via diffusion (extracellular to periplasm) (ASNtex)
   L-Asparagine [extracellular space] <=> L-Asparagine [periplasm]
   Genes: Y75_p0232 or Y75_p0901 or Y75_p1353 or Y75_p2176

45. arsenite transport via diffusion (extracellular to periplasm) (ASO3tex)
   arsenite [extracellular space] <=> arsenite [periplasm]
   Genes: Y75_p0232 or Y75_p0901 or Y75_p1353 or Y75_p2176

46. L-aspartate transport via diffusion (extracellular to periplasm) (ASPtex)
   L-Aspartate [extracellular space] <=> L-Aspartate [periplasm]
   Genes: Y75_p0232 or Y75_p0901 or Y75_p1353 or Y75_p2176

47. beta-alanine transport via diffusion (extracellular to periplasm) (BALAtex)
   beta-Alanine [extracellular space] <=> beta-Alanine [periplasm]
   Genes: Y75_p0232 or Y75_p0901 or Y75_p1353 or Y75_p2176

48. Biotin transport via diffusion (extracellular to periplasm) (BTNtex)
   Biotin [extracellular space] <=> Biotin [periplasm]
   Genes: Y75_p2176 or Y75_p1353 or Y75_p0232 or Y75_p0901

49. butanesulfonate transport via diffusion (extracellular to periplasm) (BUTSO3tex)
   butanesulfonate [extracellular space] <=> butanesulfonate [periplasm]
   Genes: Y75_p0232 or Y75_p0901 or Y75_p1353 or Y75_p2176

50. Butyrate transport via diffusion (extracellular to periplasm) (BUTtex)
   Butyrate (n-C4:0) [extracellular space] <=> Butyrate (n-C4:0) [periplasm]
   Genes: Y75_p0232 or Y75_p0901 or Y75_p1353 or Y75_p2176

51. calcium (Ca+2) transport via diffusion (extracellular to periplasm) (CA2tex), EC 3.6.3.8
   Calcium [extracellular space] <=> Calcium [periplasm]
   Genes: Y75_p0232 or Y75_p0901 or Y75_p1353 or Y75_p2176

52. cadmium (Cd+2) transport via diffusion (extracellular to periplasm) (CD2tex)
   Cadmium [extracellular space] <=> Cadmium [periplasm]
   Genes: Y75_p0232 or Y75_p0901 or Y75_p1353 or Y75_p2176

53. L-Cysteinylglycine transport via diffusion (extracellular to periplasm) (CGLYtex)
   Cys-Gly [extracellular space] <=> Cys-Gly [periplasm]
   Genes: Y75_p0232 or Y75_p0901 or Y75_p1353 or Y75_p2176

54. choline transport via diffusion (extracellular to periplasm) (CHLtex)
   Choline [extracellular space] <=> Choline [periplasm]
   Genes: Y75_p0232 or Y75_p0901 or Y75_p1353 or Y75_p2176

55. chitobiose transport via diffusion (extracellular to periplasm) (CHTBStex)
   N,N'-diacetylchitobiose [extracellular space] <=> N,N'-diacetylchitobiose [periplasm]
   Genes: Y75_p2176 or Y75_p0901 or Y75_p1353 or Y75_p0232

56. citrate transport via diffusion (extracellular to periplasm) (CITtex)
   Citrate [extracellular space] <=> Citrate [periplasm]
   Genes: Y75_p0232 or Y75_p0901 or Y75_p1353 or Y75_p2176

57. chloride (Cl-1) transport via diffusion (extracellular to periplasm) (CLtex)
   Chloride [extracellular space] <=> Chloride [periplasm]
   Genes: Y75_p0232 or Y75_p0901 or Y75_p1353 or Y75_p2176

58. CMP transport via diffusion (extracellular to periplasm) (CMPtex)
   CMP [extracellular space] <=> CMP [periplasm]
   Genes: Y75_p0232 or Y75_p0901 or Y75_p1353 or Y75_p2176

59. Chloramphenicol transport via diffusion (extracellular to periplasm) (CMtex)
   Chloramphenicol [extracellular space] <=> Chloramphenicol [periplasm]
   Genes: Y75_p1353 or Y75_p2176 or Y75_p0901 or Y75_p0232

60. CO2 transport via diffusion (extracellular to periplasm) (CO2tex)
   CO2 [extracellular space] <=> CO2 [periplasm]
   Genes: Y75_p0232 or Y75_p0901 or Y75_p1353 or Y75_p2176

61. cobalt (Co+2) transport via diffusion (extracellular to periplasm) (COBALT2tex)
   Co2+ [extracellular space] <=> Co2+ [periplasm]
   Genes: Y75_p0232 or Y75_p0901 or Y75_p1353 or Y75_p2176

62. D-carnitine transport via diffusion (extracellular to periplasm) (CRNDtex)
   D-Carnitine [extracellular space] <=> D-Carnitine [periplasm]
   Genes: Y75_p1353 or Y75_p2176 or Y75_p0901 or Y75_p0232

63. L-carnitine transport via diffusion (extracellular to periplasm) (CRNtex)
   L-Carnitine [extracellular space] <=> L-Carnitine [periplasm]
   Genes: Y75_p0232 or Y75_p0901 or Y75_p1353 or Y75_p2176

64. cytosine transport via diffusion (extracellular to periplasm) (CSNtex)
   Cytosine [extracellular space] <=> Cytosine [periplasm]
   Genes: Y75_p0232 or Y75_p0901 or Y75_p1353 or Y75_p2176

65. copper (Cu+2) transport via diffusion (extracellular to periplasm) (CU2tex)
   Cu2+ [extracellular space] <=> Cu2+ [periplasm]
   Genes: Y75_p2176 or Y75_p0232 or Y75_p0901 or Y75_p1353

66. copper (Cu+1) transport via diffusion (extracellular to periplasm) (CUtex)
   Cu+ [extracellular space] <=> Cu+ [periplasm]
   Genes: Y75_p0232 or Y75_p0901 or Y75_p1353 or Y75_p2176

67. Cyanide transport via diffusion (extracellular to periplasm) (CYANtex)
   Hydrogen cyanide [extracellular space] <=> Hydrogen cyanide [periplasm]
   Genes: Y75_p0232 or Y75_p0901 or Y75_p1353 or Y75_p2176

68. Cyanate transport via diffusion (extracellular to periplasm) (CYNTtex)
   Cyanate [extracellular space] <=> Cyanate [periplasm]
   Genes: Y75_p0232 or Y75_p0901 or Y75_p1353 or Y75_p2176

69. D-cysteine transport via diffusion (extracellular to periplasm) (CYSDtex)
   D-Cysteine [extracellular space] <=> D-Cysteine [periplasm]
   Genes: Y75_p0232 or Y75_p0901 or Y75_p1353 or Y75_p2176

70. L-cysteine transport via diffusion (extracellular to periplasm) (CYStex)
   L-Cysteine [extracellular space] <=> L-Cysteine [periplasm]
   Genes: Y75_p0232 or Y75_p0901 or Y75_p1353 or Y75_p2176

71. cytidine transport via diffusion (extracellular to periplasm) (CYTDtex)
   Cytidine [extracellular space] <=> Cytidine [periplasm]
   Genes: Y75_p0232 or Y75_p0901 or Y75_p1353 or Y75_p2176

72. D-Alanine transport via diffusion (extracellular to periplasm) (DALAtex)
   D-Alanine [extracellular space] <=> D-Alanine [periplasm]
   Genes: Y75_p0232 or Y75_p0901 or Y75_p1353 or Y75_p2176

73. dAMP transport via diffusion (extracellular to periplasm) (DAMPtex)
   dAMP [extracellular space] <=> dAMP [periplasm]
   Genes: Y75_p0232 or Y75_p0901 or Y75_p1353 or Y75_p2176

74. 1,5-Diaminopentane transport via diffusion (extracellular to periplasm) (DAPtex)
   1,5-Diaminopentane [extracellular space] <=> 1,5-Diaminopentane [periplasm]
   Genes: Y75_p0232 or Y75_p0901 or Y75_p1353 or Y75_p2176

75. Decanoate transport via diffusion (extracellular to periplasm) (DCAtex)
   Decanoate (n-C10:0) [extracellular space] <=> Decanoate (n-C10:0) [periplasm]
   Genes: Y75_p0232 or Y75_p0901 or Y75_p1353 or Y75_p2176

76. dCMP transport via diffusion (extracellular to periplasm) (DCMPtex)
   dCMP [extracellular space] <=> dCMP [periplasm]
   Genes: Y75_p0232 or Y75_p0901 or Y75_p1353 or Y75_p2176

77. 2-dehydro-3-deoxy-D-gluconate transport via diffusion (extracellular to periplasm) (DDGLCNtex)
   2-Dehydro-3-deoxy-D-gluconate [extracellular space] <=> 2-Dehydro-3-deoxy-D-gluconate [periplasm]
   Genes: Y75_p0901 or Y75_p1353 or Y75_p2176 or Y75_p0232

78. dGMP transport via diffusion (extracellular to periplasm) (DGMPtex)
   dGMP [extracellular space] <=> dGMP [periplasm]
   Genes: Y75_p0232 or Y75_p0901 or Y75_p1353 or Y75_p2176

79. deoxyguanosine transport via diffusion (extracellular to periplasm) (DGSNtex)
   Deoxyguanosine [extracellular space] <=> Deoxyguanosine [periplasm]
   Genes: Y75_p0232 or Y75_p0901 or Y75_p1353 or Y75_p2176

80. Dihydroxyacetone transport via diffusion (extracellular to periplasm) (DHAtex)
   Dihydroxyacetone [extracellular space] <=> Dihydroxyacetone [periplasm]
   Genes: Y75_p0232 or Y75_p0901 or Y75_p1353 or Y75_p2176

81. dIMP transport via diffusion (extracellular to periplasm) (DIMPtex)
   dIMP [extracellular space] <=> dIMP [periplasm]
   Genes: Y75_p0232 or Y75_p0901 or Y75_p1353 or Y75_p2176

82. deoxyinosine transport via diffusion (extracellular to periplasm) (DINStex)
   Deoxyinosine [extracellular space] <=> Deoxyinosine [periplasm]
   Genes: Y75_p0232 or Y75_p0901 or Y75_p1353 or Y75_p2176

83. Dimethyl sulfoxide transport via diffusion (extracellular to periplasm) (DMSOtex)
   Dimethyl sulfoxide [extracellular space] <=> Dimethyl sulfoxide [periplasm]
   Genes: Y75_p0232 or Y75_p0901 or Y75_p1353 or Y75_p2176

84. Dimethyl sulfide transport via diffusion (extracellular to periplasm) (DMStex)
   Dimethyl sulfide [extracellular space] <=> Dimethyl sulfide [periplasm]
   Genes: Y75_p0232 or Y75_p0901 or Y75_p1353 or Y75_p2176

85. dopamine transport via diffusion (extracellular to periplasm) (DOPAtex)
   Dopamine [extracellular space] <=> Dopamine [periplasm]
   Genes: Y75_p0232 or Y75_p0901 or Y75_p1353 or Y75_p2176

86. Doxorubicin transport via diffusion (extracellular to periplasm) (DOXRBCNtex)
   doxorubicin [extracellular space] <=> doxorubicin [periplasm]
   Genes: Y75_p1353 or Y75_p2176 or Y75_p0901 or Y75_p0232

87. D-serine transport via diffusion (extracellular to periplasm) (DSERtex)
   D-Serine [extracellular space] <=> D-Serine [periplasm]
   Genes: Y75_p0232 or Y75_p0901 or Y75_p1353 or Y75_p2176

88. dTMP transport via diffusion (extracellular to periplasm) (DTMPtex)
   dTMP [extracellular space] <=> dTMP [periplasm]
   Genes: Y75_p0232 or Y75_p0901 or Y75_p1353 or Y75_p2176

89. dUMP transport via diffusion (extracellular to periplasm) (DUMPtex)
   dUMP [extracellular space] <=> dUMP [periplasm]
   Genes: Y75_p0232 or Y75_p0901 or Y75_p1353 or Y75_p2176

90. ethanolamine transport via diffusion (extracellular) (ETHAtex)
   Ethanolamine [extracellular space] <=> Ethanolamine [periplasm]
   Genes: Y75_p0232 or Y75_p0901 or Y75_p1353 or Y75_p2176

91. ethanesulfonate transport via diffusion (extracellular to periplasm) (ETHSO3tex)
   ethanesulfonate [extracellular space] <=> ethanesulfonate [periplasm]
   Genes: Y75_p0232 or Y75_p0901 or Y75_p1353 or Y75_p2176

92. ethanol transport via diffusion (extracellular to periplasm) (ETOHtex)
   Ethanol [extracellular space] <=> Ethanol [periplasm]
   Genes: Y75_p0232 or Y75_p0901 or Y75_p1353 or Y75_p2176

93. fructose 6-phosphate transport via diffusion (extracellular to periplasm) (F6Ptex)
   D-Fructose 6-phosphate [extracellular space] <=> D-Fructose 6-phosphate [periplasm]
   Genes: Y75_p0232 or Y75_p0901 or Y75_p1353 or Y75_p2176

94. formaldehyde transport via diffusion (extracellular to periplasm) (FALDtex)
   Formaldehyde [extracellular space] <=> Formaldehyde [periplasm]
   Genes: Y75_p0232 or Y75_p0901 or Y75_p1353 or Y75_p2176

95. iron (II) transport via diffusion (extracellular to periplasm) (FE2tex)
   Fe2+ [extracellular space] <=> Fe2+ [periplasm]
   Genes: Y75_p0232 or Y75_p0901 or Y75_p1353 or Y75_p2176

96. iron (III) transport via diffusion (extracellular to periplasm) (FE3tex)
   Fe3+ [extracellular space] <=> Fe3+ [periplasm]
   Genes: Y75_p0232 or Y75_p0901 or Y75_p1353 or Y75_p2176

97. formate transport via diffusion (extracellular to periplasm) (FORtex)
   Formate [extracellular space] <=> Formate [periplasm]
   Genes: Y75_p0232 or Y75_p0901 or Y75_p1353 or Y75_p2176

98. fructoselysine transporter via diffusion (extracellular) (FRULYStex)
   fructoselysine [extracellular space] <=> fructoselysine [periplasm]
   Genes: Y75_p0232 or Y75_p0901 or Y75_p1353 or Y75_p2176

99. D-fructuronate transport via diffusion (extracellular) (FRUURtex)
   D-Fructuronate [extracellular space] <=> D-Fructuronate [periplasm]
   Genes: Y75_p0232 or Y75_p0901 or Y75_p1353 or Y75_p2176

100. D-fructose transport via diffusion (extracellular to periplasm) (FRUtex)
   D-Fructose [extracellular space] <=> D-Fructose [periplasm]
   Genes: Y75_p0232 or Y75_p0901 or Y75_p1353 or Y75_p2176

101. L-fucose transport via diffusion (extracellular to periplasm) (FUCtex)
   L-Fucose [extracellular space] <=> L-Fucose [periplasm]
   Genes: Y75_p0232 or Y75_p0901 or Y75_p1353 or Y75_p2176

102. Fumarate transport via diffusion (extracellular to periplasm) (FUMtex)
   Fumarate [extracellular space] <=> Fumarate [periplasm]
   Genes: Y75_p0232 or Y75_p0901 or Y75_p1353 or Y75_p2176

103. Fusidic acid transport via diffusion (extracellular to periplasm) (FUSAtex)
   fusidic acid [extracellular space] <=> fusidic acid [periplasm]
   Genes: Y75_p1353 or Y75_p2176 or Y75_p0901 or Y75_p0232

104. D-glucose 1-phosphate transport via diffusion (G1Ptex)
   D-Glucose 1-phosphate [extracellular space] <=> D-Glucose 1-phosphate [periplasm]
   Genes: Y75_p0232 or Y75_p0901 or Y75_p1353 or Y75_p2176

105. glycero-3-phosphocholine transport via diffusion (extracellular to periplasm) (G3PCtex)
   sn-Glycero-3-phosphocholine [extracellular space] <=> sn-Glycero-3-phosphocholine [periplasm]
   Genes: Y75_p0232 or Y75_p0901 or Y75_p1353 or Y75_p2176

106. glycero-3-phosphoethanolamine transport via diffusion (extracellular to periplasm) (G3PEtex)
   sn-Glycero-3-phosphoethanolamine [extracellular space] <=> sn-Glycero-3-phosphoethanolamine [periplasm]
   Genes: Y75_p0901 or Y75_p1353 or Y75_p2176 or Y75_p0232

107. glycerophoglycerol transport via diffusion (extracellular to periplasm) (G3PGtex)
   Glycerophosphoglycerol [extracellular space] <=> Glycerophosphoglycerol [periplasm]
   Genes: Y75_p0232 or Y75_p0901 or Y75_p1353 or Y75_p2176

108. glycero-3-phospho-1-inositol transport via diffusion (extracellular to periplasm) (G3PItex)
   sn-Glycero-3-phospho-1-inositol [extracellular space] <=> sn-Glycero-3-phospho-1-inositol [periplasm]
   Genes: Y75_p0232 or Y75_p0901 or Y75_p1353 or Y75_p2176

109. glycerophosphserine transport via diffusion (extracellular to periplasm) (G3PStex)
   Glycerophosphoserine [extracellular space] <=> Glycerophosphoserine [periplasm]
   Genes: Y75_p0232 or Y75_p0901 or Y75_p1353 or Y75_p2176

110. glucose 6-phosphate transport via diffusion (extracellular to periplasm) (G6Ptex)
   D-Glucose 6-phosphate [extracellular space] <=> D-Glucose 6-phosphate [periplasm]
   Genes: Y75_p0232 or Y75_p0901 or Y75_p1353 or Y75_p2176

111. D-galactose 1-phosphate transport via diffusion (extracellular to periplasm) (GAL1Ptex)
   alpha-D-Galactose 1-phosphate [extracellular space] <=> alpha-D-Galactose 1-phosphate [periplasm]
   Genes: Y75_p0232 or Y75_p0901 or Y75_p1353 or Y75_p2176

112. beta D-galactose transport via diffusion (extracellular to periplasm) (GALBDtex)
   beta D-Galactose [extracellular space] <=> beta D-Galactose [periplasm]
   Genes: Y75_p0232 or Y75_p0901 or Y75_p1353 or Y75_p2176

113. L-galactonate transport via diffusion (extracellular to periplasm) (GALCTNLtex)
   L-Galactonate [extracellular space] <=> L-Galactonate [periplasm]
   Genes: Y75_p2176 or Y75_p1353 or Y75_p0901 or Y75_p0232

114. D-galactonate transport via diffusion (extracellular to periplasm) (GALCTNtex)
   D-Galactonate [extracellular space] <=> D-Galactonate [periplasm]
   Genes: Y75_p0232 or Y75_p0901 or Y75_p1353 or Y75_p2176

115. D-galactarte transport via diffusion (extracellular to periplasm) (GALCTtex)
   D-Galactarate [extracellular space] <=> D-Galactarate [periplasm]
   Genes: Y75_p0232 or Y75_p0901 or Y75_p1353 or Y75_p2176

116. Galactitol transport via diffusion (extracellular to periplasm) (GALTtex)
   Galactitol [extracellular space] <=> Galactitol [periplasm]
   Genes: Y75_p0232 or Y75_p0901 or Y75_p1353 or Y75_p2176

117. D-galacturonate transport via diffusion (extracellular to periplasm) (GALURtex)
   D-Galacturonate [extracellular space] <=> D-Galacturonate [periplasm]
   Genes: Y75_p0232 or Y75_p0901 or Y75_p1353 or Y75_p2176

118. D-galactose transport via diffusion (extracellular to periplasm) (GALtex)
   D-Galactose [extracellular space] <=> D-Galactose [periplasm]
   Genes: Y75_p0232 or Y75_p0901 or Y75_p1353 or Y75_p2176

119. D-glucosamine 6-phosphate transport via diffusion (extracellular to periplasm) (GAMAN6Ptex)
   D-Glucosamine 6-phosphate [extracellular space] <=> D-Glucosamine 6-phosphate [periplasm]
   Genes: Y75_p0232 or Y75_p0901 or Y75_p1353 or Y75_p2176

120. D-glucosamine transport via diffusion (extracellular to periplasm) (GAMtex)
   D-Glucosamine [extracellular space] <=> D-Glucosamine [periplasm]
   Genes: Y75_p0232 or Y75_p0901 or Y75_p1353 or Y75_p2176

121. gamma-butyrobetaine transport via diffusion (extracellular to periplasm) (GBBTNtex)
   gamma-butyrobetaine [extracellular space] <=> gamma-butyrobetaine [periplasm]
   Genes: Y75_p0232 or Y75_p0901 or Y75_p1353 or Y75_p2176

122. GDP transport via diffusion (extracellular to periplasm) (GDPtex)
   GDP [extracellular space] <=> GDP [periplasm]
   Genes: Y75_p1353 or Y75_p2176 or Y75_p0901 or Y75_p0232

123. D-gluconate transport via diffusion (extracellular to periplasm) (GLCNtex)
   D-Gluconate [extracellular space] <=> D-Gluconate [periplasm]
   Genes: Y75_p0232 or Y75_p0901 or Y75_p1353 or Y75_p2176

124. D-glucarate transport via diffusion (extracellular to periplasm) (GLCRtex)
   D-Glucarate [extracellular space] <=> D-Glucarate [periplasm]
   Genes: Y75_p0232 or Y75_p0901 or Y75_p1353 or Y75_p2176

125. D-glucuronate 1-phosphate transport via diffusion (extracellular to periplasm) (GLCUR1Ptex)
   D-Glucuronate 1-phosphate [extracellular space] <=> D-Glucuronate 1-phosphate [periplasm]
   Genes: Y75_p0232 or Y75_p0901 or Y75_p1353 or Y75_p2176

126. D-glucuronat transport via diffusion (extracellular to periplasm) (GLCURtex)
   D-Glucuronate [extracellular space] <=> D-Glucuronate [periplasm]
   Genes: Y75_p0232 or Y75_p0901 or Y75_p1353 or Y75_p2176

127. glucose transport via diffusion (extracellular to periplasm) (GLCtex)
   D-Glucose [extracellular space] <=> D-Glucose [periplasm]
   Genes: Y75_p0232 or Y75_p0901 or Y75_p1353 or Y75_p2176

128. L-glutamine transport via diffusion (extracellular to periplasm) (GLNtex)
   L-Glutamine [extracellular space] <=> L-Glutamine [periplasm]
   Genes: Y75_p0232 or Y75_p0901 or Y75_p1353 or Y75_p2176

129. L-glutamate transport via diffusion (extracellular to periplasm) (GLUtex)
   L-Glutamate [extracellular space] <=> L-Glutamate [periplasm]
   Genes: Y75_p0232 or Y75_p0901 or Y75_p1353 or Y75_p2176

130. Glyceraldehyde transport via diffusion (extracellular to periplasm) (GLYALDtex)
   D-Glyceraldehyde [extracellular space] <=> D-Glyceraldehyde [periplasm]
   Genes: Y75_p0232 or Y75_p0901 or Y75_p1353 or Y75_p2176

131. Glycine betaine transport via diffusion (extracellular to periplasm) (GLYBtex)
   Glycine betaine [extracellular space] <=> Glycine betaine [periplasm]
   Genes: Y75_p0232 or Y75_p0901 or Y75_p1353 or Y75_p2176

132. Glycerol-2-phosphate transport via diffusion (extracellular to periplasm) (GLYC2Ptex)
   Glycerol 2-phosphate [extracellular space] <=> Glycerol 2-phosphate [periplasm]
   Genes: Y75_p2176 or Y75_p0232 or Y75_p0901 or Y75_p1353

133. Glycerol-3-phosphate transport via diffusion (extracellular to periplasm) (GLYC3Ptex)
   Glycerol 3-phosphate [extracellular space] <=> Glycerol 3-phosphate [periplasm]
   Genes: Y75_p0232 or Y75_p0901 or Y75_p1353 or Y75_p2176

134. D-glycerate transport via diffusion (extracellular to periplasm) (GLYCAtex)
   (R)-Glycerate [extracellular space] <=> (R)-Glycerate [periplasm]
   Genes: Y75_p0232 or Y75_p0901 or Y75_p1353 or Y75_p2176

135. glycolate transport via diffusion (extracellular to periplasm) (GLYCLTtex)
   Glycolate [extracellular space] <=> Glycolate [periplasm]
   Genes: Y75_p0232 or Y75_p0901 or Y75_p1353 or Y75_p2176

136. glycerol transport via diffusion (extracellular to periplasm) (GLYCtex)
   Glycerol [extracellular space] <=> Glycerol [periplasm]
   Genes: Y75_p0232 or Y75_p0901 or Y75_p1353 or Y75_p2176

137. Glycine transport via diffusion (extracellular to periplasm) (GLYtex)
   Glycine [extracellular space] <=> Glycine [periplasm]
   Genes: Y75_p0232 or Y75_p0901 or Y75_p1353 or Y75_p2176

138. GMP transport via diffusion (extracellular to periplasm) (GMPtex)
   GMP [extracellular space] <=> GMP [periplasm]
   Genes: Y75_p1353 or Y75_p2176 or Y75_p0232 or Y75_p0901

139. guanosine transport via diffusion (extracellular to periplasm) (GSNtex)
   Guanosine [extracellular space] <=> Guanosine [periplasm]
   Genes: Y75_p0232 or Y75_p0901 or Y75_p1353 or Y75_p2176

140. glutathione (ox) transport via diffusion (extracellular to periplasm) (GTHOXtex)
   Oxidized glutathione [extracellular space] <=> Oxidized glutathione [periplasm]
   Genes: Y75_p0232 or Y75_p0901 or Y75_p1353 or Y75_p2176

141. glutathione transport via diffusion (extracellular to periplasm) (GTHRDtex)
   Reduced glutathione [extracellular space] <=> Reduced glutathione [periplasm]
   Genes: Y75_p0232 or Y75_p0901 or Y75_p1353 or Y75_p2176